One subsystem of Model Exported from COBRA Toolbox (francescodc87/Multi-omics-study-of-Planobispora-rosea), a genome-scale metabolic model of an organism or community that the file does not name: 7 reactions and 8 genes.
The model file names no subsystems; reactions are grouped by the subsystem or pathway that their identifiers have in BiGG, VMH, KEGG or MetaCyc, so a group may be only a fragment of its pathway.

1. glycine C-acetyltransferase, EC 2.3.1.29
   Acetyl-CoA + Glycine ⇌ L-2-Amino-3-oxobutanoate + CoA  (cytoplasm)
   Genes: COBRAProtein1212

2. glycerate kinase, EC 2.7.1.31
   ATP + (R)-Glycerate → D-Glycerate 2-phosphate + ADP + H+  (cytoplasm)
   Genes: COBRAProtein546 or COBRAProtein546

3. phosphoglycerate dehydrogenase, EC 1.1.1.95
   3-Phospho-D-glycerate + NAD+ → 3-Phosphohydroxypyruvate + H+ + NADH  (cytoplasm)
   Genes: COBRAProtein547

4. phosphoserine transaminase, EC 2.6.1.52
   3-Phosphohydroxypyruvate + L-Glutamate → 2-Oxoglutarate + O-Phospho-L-serine  (cytoplasm)
   Genes: COBRAProtein455

5. phosphoserine phosphatase (L-serine), EC 3.1.3.3
   H2O + O-Phospho-L-serine → Phosphate + L-Serine  (cytoplasm)
   Genes: COBRAProtein548

6. L-serine deaminase, EC 4.3.1.17
   L-Serine → Ammonium + Pyruvate  (cytoplasm)
   Genes: COBRAProtein549 or COBRAProtein549 or COBRAProtein551

7. L-threonine dehydrogenase, EC 1.1.1.103
   NAD+ + L-Threonine → L-2-Amino-3-oxobutanoate + H+ + NADH  (cytoplasm)
   Genes: COBRAProtein552

Genes: COBRAProtein1212, COBRAProtein546, COBRAProtein547, COBRAProtein455, COBRAProtein548, COBRAProtein549, COBRAProtein551, COBRAProtein552

Subsystem: Glycine and Serine Metabolism